One subsystem of Path2Models BMID000000141555, a genome-scale metabolic model of Staphylococcus aureus (strain MRSA252): 2 reactions and 1 gene.
The model assigns no subsystems; reactions are grouped by the KEGG pathway of their KEGG reaction, so a group may be only a fragment of its pathway. Arrows are two-way because the pipeline did not curate directions.

- H(+) + NADH(2-) + retinal <=> all-trans-retinol + NAD(+) in the intracellular. retinol:NAD+ oxidoreductase (EC 1.1.1.1, 1.1.1.105), encoded by SAR0613. KEGG R02124.
- H(+) + retinal + NADPH <=> all-trans-retinol + NADP(+) in the intracellular. retinol: NADP+ oxidoreductase (EC 1.1.1.-, 1.1.1.105, 1.1.1.300), encoded by SAR0613. KEGG R08379.

Subsystem: Retinol metabolism